Glycosphingolipid biosynthesis - ganglio series in Streptococcus oralis (strain Uo5)
Subsystem of Path2Models BMID000000140994, a genome-scale metabolic model of Streptococcus oralis (strain Uo5). It holds 2 reactions and 2 genes.
The model assigns no subsystems; reactions are grouped by the KEGG pathway of their KEGG reaction, so a group may be only a fragment of its pathway. Arrows are two-way because the pipeline did not curate directions.

1. (N-Acetylneuraminyl)-galactosylglucosylceramide N-acetylgalactosaminyltransferase, EC 2.4.1.165, 2.4.1.92
   H(+) + UDP + beta-D-GalNAc-(1->4)-[alpha-Neu5Ac-(2->3)]-beta-D-Gal-(1->4)-beta-D-Glc-(1<->1')-Cer ⇌ UDP-N-acetyl-alpha-D-galactosamine + alpha-N-acetylneuraminyl-(2->3)-alpha-D-galactosyl-(1->4)-beta-D-glucosyl-(1<->1)-ceramide  (intracellular)
   Genes: SOR_0054 or SOR_1642

2. N-Acetyl-D-galactosaminyl-(N-acetylneuraminyl)-D-galactosyl-D- glucosylceramide N-acetylhexosaminohydrolase, EC 3.2.1.52
   H2O + beta-D-GalNAc-(1->4)-[alpha-Neu5Ac-(2->3)]-beta-D-Gal-(1->4)-beta-D-Glc-(1<->1')-Cer ⇌ N-acetyl-D-galactosamine + alpha-N-acetylneuraminyl-(2->3)-alpha-D-galactosyl-(1->4)-beta-D-glucosyl-(1<->1)-ceramide  (intracellular)
   Genes: SOR_0054 or SOR_1642